Lactobacillus rhamnosus LR231 (Tjmoutinho/Lactobacillus): Peptidoglycan biosynthesis
Organism: Lacticaseibacillus rhamnosus
7 reactions and 5 genes.
The model file names no subsystems; reactions are grouped by the subsystem or pathway that their identifiers have in BiGG, VMH, KEGG or MetaCyc, so a group may be only a fragment of its pathway.

1. UDP-N-acetylmuramoyl-L-alanyl-D-glutamate:L-lysine gamma-ligase (ADP-forming), EC 6.3.2.7
   ATP + L-Lysine + UDP-N-acetylmuramoyl-L-alanyl-D-glutamate <=> ADP + Phosphate + H+ + UDP-N-acetylmuramoyl-L-alanyl-D-glutamyl-L-lysine  (cytosol)
   Genes: 1408205_._4_._peg_._600

2. Undecaprenyl-diphosphate phosphohydrolase, EC 3.6.1.27
   H2O + Bactoprenyl diphosphate => Phosphate + 2 H+ + Undecaprenylphosphate  (cytosol)
   Genes: 1408205_._4_._peg_._740

3. UDPMurAc(oyl-L-Ala-D-gamma-Glu-L-Lys-D-Ala-D-Ala):undecaprenyl-phosphate phospho-N-acetylmuramoyl-pentapeptide-transferase, EC 2.7.8.13
   Undecaprenylphosphate + UDPMurAc(oyl-L-Ala-D-gamma-Glu-L-Lys-D-Ala-D-Ala) <=> UMP + MurAc(oyl-L-Ala-D-gamma-Glu-L-Lys-D-Ala-D-Ala)-diphospho- undecaprenol  (cytosol)
   Genes: 1408205_._4_._peg_._1085

4. UDP-N-acetylmuramoyl-L-alanyl-gamma-D-glutamyl-meso-2,6-diaminopimeloyl-D-alanyl-D-alanine:undecaprenyl-phosphate phospho-N-acetylmuramoyl-pentapeptide-transferase, EC 2.7.8.13
   Undecaprenylphosphate + UDP-N-acetylmuramoyl-L-alanyl-D-glutamyl-6-carboxy-L-lysyl-D-alanyl- D-alanine <=> UMP + Undecaprenyl-diphospho-N-acetylmuramoyl-L-alanyl-D-glutamyl-meso-2-6-diaminopimeloyl-D-alanyl-D-alanine  (cytosol)
   Genes: 1408205_._4_._peg_._1085

5. UDP-N-acetyl-D-glucosamine:undecaprenyl-diphospho-N-acetylmuramoyl-L-alanyl-gamma-D-glutamyl-meso-2,6-diaminopimeloyl-D-alanyl-D-alanine 4-beta-N-acetylglucosaminlytransferase, EC 2.4.1.227
   UDP-N-acetylglucosamine + Undecaprenyl-diphospho-N-acetylmuramoyl-L-alanyl-D-glutamyl-meso-2-6-diaminopimeloyl-D-alanyl-D-alanine <=> UDP + Undecaprenyl-diphospho-N-acetylmuramoyl--N-acetylglucosamine-L-ala-D-glu-meso-2-6-diaminopimeloyl-D-ala-D-ala  (cytosol)
   Genes: 1408205_._4_._peg_._1087

6. UDP-N-acetyl-D-glucosamine:N-acetyl-alpha-D-muramyl(oyl-L-Ala-gamma-D-Glu-L-Lys-D-Ala-D-Ala)-diphosphoundecaprenol 4-beta-N-acetylglucosaminlytransferase, EC 2.4.1.227
   UDP-N-acetylglucosamine + MurAc(oyl-L-Ala-D-gamma-Glu-L-Lys-D-Ala-D-Ala)-diphospho- undecaprenol <=> UDP + Undecaprenyl-diphospho-N-acetylmuramoyl-(N-acetylglucosamine)-L-alanyl-gamma-D-glutamyl-L-lysyl-D-alanyl-D-alanine  (cytosol)
   Genes: 1408205_._4_._peg_._1087

7. Undecaprenyl-diphospho-N-acetylmuramoyl-(N-acetylglucosamine)-L-alanyl-gamma-D-glutamyl-L-lysyl-D-alanyl-D-alanine:ammonia ligase (ADP-forming), EC 6.3.5.-
   ATP + NH3 + Undecaprenyl-diphospho-N-acetylmuramoyl-(N-acetylglucosamine)-L-alanyl-gamma-D-glutamyl-L-lysyl-D-alanyl-D-alanine => ADP + Phosphate + H+ + Undecaprenyl-diphospho-N-acetylmuramoyl-(N-acetylglucosamine)-L-alanyl-D-isoglutaminyl-L-lysyl-D-alanyl-D-alanine  (cytosol)
   Genes: 1408205_._4_._peg_._1470

Genes: 1408205_._4_._peg_._1087, 1408205_._4_._peg_._1085, 1408205_._4_._peg_._600, 1408205_._4_._peg_._1470, 1408205_._4_._peg_._740